1108812.3 (emmamglass/ProbioticsAndWomensHealth): Lysine degradation
Organism: Mycobacterium longobardum
5 reactions and 20 genes.
The model file names no subsystems; reactions are grouped by the subsystem or pathway that their identifiers have in BiGG, VMH, KEGG or MetaCyc, so a group may be only a fragment of its pathway.
Identifiers like jme:EEW87_003360 are KEGG genes, often of other species, which seem to stand in for this genome's matching genes.

1. glutarate-semialdehyde:NAD+ oxidoreductase, EC 1.2.1.20
   5-Oxopentanoate + H2O + NAD <-> Glutarate + NADH + 2 H+  (cytosol)
   Genes: jme:EEW87_003360 or hdl:HALDL1_15620 or mhib:MHIB_26980 or mter:4434518_03620 or mter:4434518_00202 or halp:DOS48_07970

2. 2,5-Diaminohexanoate:NAD+ oxidoreductase (deaminating), EC 1.4.1.12
   2,5-Diaminohexanoate + H2O + NAD <-> 2-Amino-5-oxohexanoate + NADH + NH3 + H+  (cytosol)
   Genes: gru:GCWB2_21055 or mter:4434518_01391 or mhib:MHIB_30090 or mhib:MHIB_29040 or actw:F7P10_02835 or mdu:MDUV_00200 or mmin:MMIN_26520 or mhib:MHIB_03670 or mdu:MDUV_20050 or mva:Mvan_4970 or mjd:JDM601_1090

3. 2,5-Diaminohexanoate:NADP+ oxidoreductase (deaminating), EC 1.4.1.12
   H2O + NADP + 2,5-Diaminohexanoate <-> NADPH + NH3 + H+ + 2-Amino-5-oxohexanoate  (cytosol)
   Genes: gru:GCWB2_21055 or mter:4434518_01391 or mhib:MHIB_30090 or mhib:MHIB_29040 or actw:F7P10_02835 or mdu:MDUV_00200 or mmin:MMIN_26520 or mhib:MHIB_03670 or mdu:MDUV_20050 or mva:Mvan_4970 or mjd:JDM601_1090

4. L-lysine 6-monooxygenase (NADPH), EC 1.14.13.59
   NADPH + O2 + L-Lysine -> H2O + NADP + N6-Hydroxy-L-lysine  (cytosol)
   Genes: chro:CXB49_00465

5. Acetyl-CoA:N6-hydroxy-L-lysine 6-acetyltransferase, EC 2.3.1.102
   N6-Hydroxy-L-lysine + Acetyl-CoA -> N6-Acetyl-N6-hydroxylysine + CoA  (cytosol)
   Genes: hdi:HDIA_3130 or srn:A4G23_04769

Genes: jme:EEW87_003360, hdl:HALDL1_15620, mhib:MHIB_26980, mter:4434518_03620, mter:4434518_00202, halp:DOS48_07970, gru:GCWB2_21055, mter:4434518_01391, mhib:MHIB_30090, mhib:MHIB_29040, actw:F7P10_02835, mdu:MDUV_00200, mmin:MMIN_26520, mhib:MHIB_03670, mdu:MDUV_20050, mva:Mvan_4970, mjd:JDM601_1090, hdi:HDIA_3130, srn:A4G23_04769, chro:CXB49_00465